AGORA2 Enterococcus faecium TX0133C: Glutathione metabolism
Organism: Enterococcus faecium TX0133C
8 reactions and 11 genes.

reaction | equation | compartment | EC | gene rule | PMID
Alanyl Aminopeptidase (Cys-Gly) | L-cysteinylglycine + H2O => L-cysteine + Glycine | cytosol | 3.4.11.1, 3.4.11.2, 3.4.11.23, 3.4.13.-, 3.4.13.18 | HMPREF9527_RS04685 or HMPREF9527_RS02385 or HMPREF9527_RS03975 | -
Gamma-Glutamylcysteine Synthetase | ATP + L-cysteine + L-glutamate => ADP + gamma-L-Glutamyl-L-cysteine + H+ + phosphate | cytosol | 6.3.2.2 | HMPREF9527_RS08820 | -
Glutathione Synthetase | ATP + gamma-L-Glutamyl-L-cysteine + Glycine => ADP + Reduced glutathione + H+ + phosphate | cytosol | 6.3.2.3 | HMPREF9527_RS08820 | -
glutathione:NADP+ oxidoreductase (CoA-acylating) | CoA + Reduced glutathione + NADP+ <=> CoA-glutathione + NADPH | cytosol | - | HMPREF9527_RS03015 or WP_002321526.1 or HMPREF9527_RS14480 | -
Glutathione: 15-HPETE oxidoreductase | 15(S)-HPETE(1-) + 2 Reduced glutathione <=> Oxidized glutathione + H2O + (15S)-15-Hydroxy-5,8,11-cis-13-trans-eicosatetraenoate | cytosol | - | WP_002301238.1 | -
glutathione disulfide reductase | 2 Reduced glutathione + NADP+ <=> Oxidized glutathione + H+ + NADPH | cytosol | 1.8.1.7 | E6A31_RS05395 [WP_002289757.1] or HMPREF9527_RS07585 | -
Glutathione Peroxidase | 2 Reduced glutathione + Hydrogen peroxide => Oxidized glutathione + 2 H2O | cytosol | 1.11.1.9 | WP_002301238.1 or WP_002301238.1 | -
trypanothione:hydroperoxide oxidoreductase | N1,N8-Bis(glutathionyl)spermidine + Hydroperoxide <=> H2O + ROH + Trypanothione disulfide | cytosol | - | ahpC [WP_002288178.1] | -